One subsystem of AGORA2 Acinetobacter baumannii ABIsac ColiR, a genome-scale metabolic model of Acinetobacter baumannii ABIsac ColiR, version 2.01: 8 reactions and 11 genes.

reaction | equation | compartment | EC | gene rule | PMID
acetyl-CoA C-acyltransferase (butanoyl-CoA) (r) | Acetyl-CoA + Butanoyl-CoA ⇌ 3-Oxohexanoyl-CoA + CoA | cytosol | 2.3.1.16 | (BN50_RS11395 or BN50_RS09205 or BN50_RS01740 or BN50_RS15485 or BN50_RS15440) or (BN50_RS10380 or BN50_RS09205 or BN50_RS01740 or BN50_RS10180 or BN50_RS15440 or BN50_RS15485 or BN50_RS11395 or BN50_RS07015) | -
acetyl-CoA C-acyltransferase (hexanoyl-CoA) (r) | Acetyl-CoA + Hexanoyl-CoA (n-C6:0CoA) ⇌ 3-Oxooctanoyl-CoA + CoA | cytosol | 2.3.1.16 | BN50_RS09205 or BN50_RS01740 or BN50_RS15485 or BN50_RS11395 or BN50_RS15440 | -
acetyl-CoA C-acyltransferase (octanoyl-CoA) (r) | Acetyl-CoA + Octanoyl-CoA (n-C8:0CoA) ⇌ 3-Oxodecanoyl-CoA + CoA | cytosol | 2.3.1.16 | BN50_RS15440 or BN50_RS11395 or BN50_RS15485 or BN50_RS01740 or BN50_RS09205 | -
acetyl-CoA C-acyltransferase (decanoyl-CoA) (r) | Acetyl-CoA + Decanoyl-CoA (n-C10:0CoA) ⇌ 3-Oxododecanoyl-CoA + CoA | cytosol | 2.3.1.16 | BN50_RS15440 or BN50_RS01740 or BN50_RS09205 or BN50_RS15485 or BN50_RS11395 | -
acetyl-CoA C-acyltransferase (dodecanoyl-CoA) (r) | Acetyl-CoA + Dodecanoyl-CoA (n-C12:0CoA) ⇌ 3-Oxotetradecanoyl-CoA + CoA | cytosol | 2.3.1.16 | BN50_RS15440 or BN50_RS01740 or BN50_RS09205 or BN50_RS15485 or BN50_RS11395 | -
acetyl-CoA C-acyltransferase (tetradecanoyl-CoA) (r) | Acetyl-CoA + Tetradecanoyl-CoA (n-C14:0CoA) ⇌ 3-oxopalmitoyl-CoA(4-) + CoA | cytosol | 2.3.1.16 | BN50_RS11395 or BN50_RS15485 or BN50_RS01740 or BN50_RS09205 or BN50_RS15440 | -
Acetyl Coenzyme A Acp Transacylase | acyl carrier protein + Acetyl-CoA ⇌ Acetyl-ACP + CoA | cytosol | 2.3.1.38 | BN50_RS05995 and unknown gene | -
Malonyl Coenzyme A-Acp Transacylase | acyl carrier protein + Malonyl-CoA ⇌ CoA + Malonyl-[acyl-carrier protein] | cytosol | 2.3.1.85 | BN50_RS04135 or BN50_RS07400 | -

Genes: BN50_RS11395, BN50_RS09205, BN50_RS01740, BN50_RS15485, BN50_RS15440, BN50_RS10380, BN50_RS10180, BN50_RS07015, BN50_RS05995, BN50_RS04135, BN50_RS07400

Subsystem: Fatty acid oxidation